One subsystem of bin17.mdl (vicru93/Community-scale-metabolic-modelling-in-AD), a genome-scale metabolic model of an organism or community that the file does not name: 27 reactions and 5 genes.
The model file names no subsystems; reactions are grouped by the subsystem or pathway that their identifiers have in BiGG, VMH, KEGG or MetaCyc, so a group may be only a fragment of its pathway.

- H2O [cytosol] + ATP [cytosol] + Pb [cytosol] → ADP [cytosol] + Phosphate [cytosol] + H+ [cytosol] + Pb [extracellular space]. Lead (Pb+2) ABC transporter, encoded by g_UBA5348.CDS.188.
- Phosphoenolpyruvate [cytosol] + Salicin [extracellular space] ⇌ Pyruvate [cytosol] + Salicin-6P [cytosol]. salicin transport via PEP:Pyr PTS, encoded by g_UBA5348.CDS.843 and g_UBA5348.CDS.843_mRNA.
- Phosphoenolpyruvate [cytosol] + D-Mannitol [extracellular space] ⇌ Pyruvate [cytosol] + D-mannitol-1-phosphate [cytosol]. mannitol transport via PEP:Pyr PTS, encoded by g_UBA5348.CDS.843 and g_UBA5348.CDS.843_mRNA.
- Phosphoenolpyruvate [cytosol] + Maltose [extracellular space] ⇌ Pyruvate [cytosol] + maltose-6-phosphate [cytosol]. maltose transport via PEP:Pyr PTS, encoded by g_UBA5348.CDS.843 and g_UBA5348.CDS.843_mRNA.
- Phosphoenolpyruvate [cytosol] + Dulcose [extracellular space] ⇌ Pyruvate [cytosol] + Galactitol 1-phosphate [cytosol]. Galactitol transport via PEP:Pyr PTS, encoded by g_UBA5348.CDS.843 and g_UBA5348.CDS.843_mRNA.
- Phosphoenolpyruvate [cytosol] + N-Acetyl-D-glucosamine [extracellular space] ⇌ Pyruvate [cytosol] + N-Acetyl-D-glucosamine 6-phosphate [cytosol]. N-Acetyl-D-glucosamine transport via PEP:Pyr PTS, encoded by g_UBA5348.CDS.843 and g_UBA5348.CDS.843_mRNA.
- H2O [cytosol] + ATP [cytosol] + Cd2+ [cytosol] → ADP [cytosol] + Phosphate [cytosol] + H+ [cytosol] + Cd2+ [extracellular space]. Cadmium-translocating P-type ATPase (EC 3.6.3.3, 3.6.3.46), encoded by g_UBA5348.CDS.188.
- H2O [cytosol] + ATP [cytosol] + Cu2+ [extracellular space] → ADP [cytosol] + Phosphate [cytosol] + Cu2+ [cytosol] + H+ [cytosol]. Copper transport via ABC system, encoded by g_UBA5348.CDS.188.
- D-Glucose [extracellular space] + Phosphoenolpyruvate [cytosol] → Pyruvate [cytosol] + D-glucose-6-phosphate [cytosol]. D-glucose transport via PEP:Pyr PTS, encoded by g_UBA5348.CDS.843 and g_UBA5348.CDS.843_mRNA.
- Zn2+ [extracellular space] + H+ [extracellular space] ⇌ Zn2+ [cytosol] + H+ [cytosol]. Zn2+:proton symport, encoded by g_UBA5348.CDS.455_mRNA and g_UBA5348.CDS.455.
- H+ [extracellular space] + Tetrathionate [extracellular space] ⇌ H+ [cytosol] + Tetrathionate [cytosol]. Tetrathionate transport in via proton symport, no gene assigned.
- Formate [extracellular space] + H+ [extracellular space] ⇌ Formate [cytosol] + H+ [cytosol]. formate transport in via proton symport, no gene assigned.
- H2O [cytosol] + ATP [cytosol] + fe3 [extracellular space] → ADP [cytosol] + Phosphate [cytosol] + H+ [cytosol] + fe3 [cytosol]. ATP phosphohydrolase (ferric-ion-transporting) (EC 3.6.3.30), no gene assigned.
- H+ [extracellular space] + Methanamine [extracellular space] → Methanamine [cytosol] + H+ [cytosol]. Monomethylamine symport, no gene assigned.
- Fumarate [cytosol] + H+ [cytosol] → H+ [extracellular space] + Fumarate [extracellular space]. Transport of dicarboxylates, extracellular (EC 2.A.56.-.-), no gene assigned.
- H+ [cytosol] + Mg [extracellular space] → H+ [extracellular space] + Mg [cytosol]. magnesium transport out via proton antiporter, no gene assigned.
- H+ [extracellular space] + phosphoserine [extracellular space] → phosphoserine [cytosol] + H+ [cytosol]. O-Phospho-L-serine transport in via proton symport, no gene assigned.
- L-Serine [extracellular space] + H+ [extracellular space] → L-Serine [cytosol] + H+ [cytosol]. SERt2 (EC 2.A.42.-.-), no gene assigned.
- H+ [extracellular space] + Riboflavin [extracellular space] → H+ [cytosol] + Riboflavin [cytosol]. riboflavin transport in via proton symport, no gene assigned.
- L-Malate [extracellular space] + Na+ [extracellular space] → L-Malate [cytosol] + Na+ [cytosol]. Na+/malate symporter, no gene assigned.
- 2 H+ [cytosol] + 2 Cytochrome c3+ [cytosol] + Ubiquinol-8 [cytosol] → 4 H+ [extracellular space] + 2 Cytochrome c2+ [cytosol] + Ubiquinone-8 [cytosol]. cytochrome-c reductase (ubiquinol8: 4 protons translocated) (EC 1.10.2.2), no gene assigned.
- H2O [cytosol] + ATP [cytosol] + BIOT [extracellular space] → ADP [cytosol] + Phosphate [cytosol] + H+ [cytosol] + BIOT [cytosol]. Biotin ABC transporter, no gene assigned.
- H+ [extracellular space] + Folate [extracellular space] → H+ [cytosol] + Folate [cytosol]. folate transport via proton simport, no gene assigned.
- H+ [extracellular space] + D-Lactate [extracellular space] ⇌ H+ [cytosol] + D-Lactate [cytosol]. D-lactate transport via proton symport (periplasm), no gene assigned.
- Na+ [cytosol] + H+ [extracellular space] + L-Malate [extracellular space] + D-Lactate [cytosol] → Na+ [extracellular space] + H+ [cytosol] + L-Malate [cytosol] + D-Lactate [extracellular space]. Na+ lactate / malate H+ antiporter, no gene assigned.
- mql7 [cytosol] + FAD [cytosol] + 3 H+ [cytosol] → Menaquinone 7 [cytosol] + 2 H+ [extracellular space] + FADH2 [cytosol]. succinate dehydrogenase, no gene assigned.
- NADH [cytosol] + 5 H+ [cytosol] + Menaquinone 7 [cytosol] → NAD [cytosol] + 4 H+ [extracellular space] + mql7 [cytosol]. NADH dehydrogenase (menaquinone-7 & 4 protons) (EC 1.6.5.3), no gene assigned.

Subsystem: Transport